# Cardiolipin Biosynthesis CL(18:1(11Z)/20:4(5Z,8Z,11Z,14Z)/22:5(7Z,10Z,13Z,16Z,19Z)/18:1(9Z)) (SMP0078947, PW079963)

Organism: Bos taurus
Category: Metabolic

## Reactions and transport
1. NADH + Dihydroxyacetone phosphate + Hydrogen Ion => NAD + Glycerol 3-phosphate; catalyst: Glycerol-3-phosphate dehydrogenase [NAD(+)], cytoplasmic (GPD1)
2. Glycerol 3-phosphate + cis-Vaccenoyl-CoA => Coenzyme A + LPA(18:1(11Z)/0:0); catalyst: Dihydroxyacetone phosphate acyltransferase (GNPAT)
3. Arachidonyl-CoA + LPA(18:1(11Z)/0:0) => Coenzyme A + PA(18:1(11Z)/20:4(5Z,8Z,11Z,14Z)); catalyst: 1-acyl-sn-glycerol-3-phosphate acyltransferase delta (AGPAT4)
4. Transport: PA(18:1(11Z)/20:4(5Z,8Z,11Z,14Z)) [Mitochondrial Outer Membrane] => PA(18:1(11Z)/20:4(5Z,8Z,11Z,14Z)) [Mitochondrial Inner Membrane]
5. Cytidine triphosphate + PA(18:1(11Z)/20:4(5Z,8Z,11Z,14Z)) => CDP-DG(18:1(11Z)/20:4(5Z,8Z,11Z,14Z)) + Pyrophosphate; catalyst: Phosphatidate cytidylyltransferase 2 (CDS2); EC 2.7.7.41
6. CDP-DG(18:1(11Z)/20:4(5Z,8Z,11Z,14Z)) + Glycerol 3-phosphate => Cytidine monophosphate + PGP(18:1(11Z)/20:4(5Z,8Z,11Z,14Z)); catalyst: CDP-diacylglycerol--glycerol-3-phosphate 3-phosphatidyltransferase, mitochondrial (PGS1); EC 2.7.8.5
7. Water + PGP(18:1(11Z)/20:4(5Z,8Z,11Z,14Z)) => PG(18:1(11Z)/20:4(5Z,8Z,11Z,14Z)) + Phosphate; catalyst: Protein tyrosine phosphatase, mitochondrial 1 (PTPMT1)
8. PG(18:1(11Z)/20:4(5Z,8Z,11Z,14Z)) + CDP-DG(22:5(7Z,10Z,13Z,16Z,19Z)/18:1(9Z)) => Cytidine monophosphate + CL(18:1(11Z)/20:4(5Z,8Z,11Z,14Z)/22:5(7Z,10Z,13Z,16Z,19Z)/18:1(9Z)); catalyst: CRLS1 protein (CRLS1)

## Linked pathways
Glycolysis via Dihydroxyacetone phosphate

## Proteins
Glycerol-3-phosphate dehydrogenase [NAD(+)], cytoplasmic (GPD1, Q5EA88); Phosphatidate cytidylyltransferase 2 (CDS2, A0JNC1); Dihydroxyacetone phosphate acyltransferase (GNPAT, A4IF87); CDP-diacylglycerol--glycerol-3-phosphate 3-phosphatidyltransferase, mitochondrial (PGS1, Q2KJ28); CRLS1 protein (CRLS1, A5PJS7); Protein tyrosine phosphatase, mitochondrial 1 (PTPMT1, Q2NKZ7); 1-acyl-sn-glycerol-3-phosphate acyltransferase delta (AGPAT4, Q5E9R2)

## Metabolites
Arachidonyl-CoA; CDP-DG(18:1(11Z)/20:4(5Z,8Z,11Z,14Z)); CDP-DG(22:5(7Z,10Z,13Z,16Z,19Z)/18:1(9Z)); CL(18:1(11Z)/20:4(5Z,8Z,11Z,14Z)/22:5(7Z,10Z,13Z,16Z,19Z)/18:1(9Z)); Coenzyme A; Cytidine monophosphate; Cytidine triphosphate; Dihydroxyacetone phosphate; Glycerol 3-phosphate; Hydrogen Ion; LPA(18:1(11Z)/0:0); NAD; NADH; PA(18:1(11Z)/20:4(5Z,8Z,11Z,14Z)); PG(18:1(11Z)/20:4(5Z,8Z,11Z,14Z)); PGP(18:1(11Z)/20:4(5Z,8Z,11Z,14Z)); Phosphate; Pyrophosphate; Water; cis-Vaccenoyl-CoA

## Description
Cardiolipin (CL) is an important component of the inner mitochondrial membrane where it constitutes about 20% of the total lipid composition. It is essential for the optimal function of numerous enzymes that are involved in mitochondrial energy metabolism. (Wikipedia) Cardiolipin biosynthesis occurs mainly in the mitochondria, but there also exists an alternative synthesis route for CDP-diacylglycerol that takes place in the endoplasmic reticulum. This second route may supplement this pathway. All membrane-localized enzymes are coloured dark green in the image. First, dihydroxyacetone phosphate (or glycerone phosphate) from glycolysis is used by the cytosolic enzyme glycerol-3-phosphate dehydrogenase [NAD(+)] to synthesize sn-glycerol 3-phosphate. Second, the mitochondrial outer membrane enzyme glycerol-3-phosphate acyltransferase esterifies an acyl-group to the sn-1 position of sn-glycerol 3-phosphate to form 1-acyl-sn-glycerol 3-phosphate (lysophosphatidic acid or LPA). Third, the enzyme 1-acyl-sn-glycerol-3-phosphate acyltransferase converts LPA into phosphatidic acid (PA or 1,2-diacyl-sn-glycerol 3-phosphate) by esterifying an acyl-group to the sn-2 position of the glycerol backbone. PA is then transferred to the inner mitochondrial membrane to continue cardiolipin synthesis. Fourth, magnesium-dependent phosphatidate cytidylyltransferase catalyzes the conversion of PA into CDP-diacylglycerol. Fifth, CDP-diacylglycerol--glycerol-3-phosphate 3-phosphatidyltransferase synthesizes phosphatidylglycerophosphate (PGP). Sixth, phosphatidylglycerophosphatase and protein-tyrosine phosphatase dephosphorylates PGP to form phosphatidylglycerol (PG). Last, cardiolipin synthase catalyzes the synthesis of cardiolipin by transferring a phosphatidyl group from a second CDP-diacylglycerol to PG. It requires a divalent metal cation cofactor.